AGORA2 Streptococcus pneumoniae GA43380: Folate metabolism
Organism: Streptococcus pneumoniae GA43380
23 reactions and 17 genes.

- chorismate + L-glutamine → 4-amino-4-deoxychorismate + L-glutamate in the cytosol. 4-amino-4-deoxychorismate synthase (EC 2.6.1.85), encoded by 760819.3.1726_21.peg or 760819.3.647_22.peg.
- 4-amino-4-deoxychorismate → 4-Aminobenzoate + H+ + Pyruvate in the cytosol. 4-aminobenzoate synthase (EC 4.1.3.38), encoded by 760819.3.647_22.peg.
- 2-Amino-4-hydroxy-6-hydroxymethyl-7,8-dihydropteridine + 4-Aminobenzoate → Dihydropteroate + H2O in the cytosol. dihydropteroate synthase (EC 2.5.1.15), encoded by SPAR78_RS04955.
- ATP + Dihydropteroate + L-glutamate → ADP + 7,8-Dihydrofolate + H+ + phosphate in the cytosol. dihydrofolate synthase (EC 6.3.2.12), encoded by 760819.3.202_11_19.peg or 760819.3.297_11_19.peg.
- 7,8-Dihydrofolate + NADP+ ⇌ Folate + NADPH in the cytosol. dihydrofolate reductase (EC 1.5.1.3), encoded by SPAR78_RS07450.
- 7,8-Dihydrofolate + H+ + NADPH ⇌ NADP+ + 5,6,7,8-Tetrahydrofolate in the cytosol. Dihydrofolate Reductase (EC 1.5.1.3), encoded by 760819.3.841_12.peg.
- ATP + L-glutamate + 5,6,7,8-Tetrahydrofolate → ADP + H+ + phosphate + Tetrahydrofolyl-[Glu](2) in the cytosol. TetrahydrofolateL-glutamate gamma-ligase (ADP-forming) (EC 6.3.2.17), encoded by 760819.3.202_11_19.peg or 760819.3.297_11_19.peg.
- ATP + Formate + 5,6,7,8-Tetrahydrofolate → 10-Formyltetrahydrofolate + ADP + phosphate in the cytosol. Formate-Tetrahydrofolate Ligase (EC 6.3.2.17), encoded by SPAR78_RS09220.
- 10-Formyltetrahydrofolate + ATP + 4 L-glutamate → 10-formyltetrahydrofolate-[Glu](5) + ADP + 3 H2O + H+ + phosphate in the cytosol. Folylpolyglutamate Synthetase (10Fthf) (EC 6.3.2.17), encoded by (SPAR78_RS04515 or SPAR78_RS04960) and (SPAR78_RS04960 or SPAR78_RS04515).
- H2O + 5,10-Methenyltetrahydrofolate ⇌ 10-Formyltetrahydrofolate + H+ in the cytosol. Methenyltetrahydrofolate Cyclohydrolase (EC 3.5.4.9), encoded by SPAR78_RS09220 or (SPAR78_RS07230 and SPAR78_RS07230).
- 2-Amino-4-hydroxy-6-hydroxymethyl-7,8-dihydropteridine diphosphate + 4-Aminobenzoate → Dihydropteroate + Diphosphate in the cytosol. dihydropteroate synthase (EC 2.5.1.15), encoded by 760819.3.296.peg.
- meso-2,6-Diaminoheptanedioate + H2O + NADP+ ⇌ H+ + L-2-Amino-6-oxopimelate + NADPH + Ammonium in the cytosol. Meso-diaminopimelate D-dehydrogenase (EC 1.4.1.16), encoded by 760819.3.1894.peg.
- 7,8-dihydroneopterin 3-triphosphate(4-) + H2O → Dihydroneopterin monophosphate + H+ + Diphosphate in the cytosol. Dihydroneopterin triphosphate pyrophosphatase (EC 3.6.1.-), no gene assigned.
- Dihydroneopterin monophosphate + H2O → Dihydroneopterin + phosphate in the cytosol. Dihydroneopterin monophosphate dephosphorylase (EC 3.6.1.-), no gene assigned.
- Dihydroneopterin → 2-Amino-4-hydroxy-6-hydroxymethyl-7,8-dihydropteridine + glycolaldehyde in the cytosol. dihydroneopterin aldolase (EC 4.1.2.25), encoded by 760819.3.299_7.peg.
- 2-Amino-4-hydroxy-6-hydroxymethyl-7,8-dihydropteridine + ATP → 2-Amino-4-hydroxy-6-hydroxymethyl-7,8-dihydropteridine diphosphate + AMP + H+ in the cytosol. 2-amino-4-hydroxy-6-hydroxymethyldihydropteridine diphosphokinase (EC 2.7.6.3), encoded by 760819.3.299_7.peg.
- 5-formyltetrahydrofolate(2-) + ATP → ADP + 5,10-Methenyltetrahydrofolate + phosphate in the cytosol. 5-Formethyltetrahydrofolate Cyclo-Ligase (EC 6.3.3.2), encoded by SPAR78_RS13100.
- 5,10-Methylenetetrahydrofolate + NADP+ ⇌ 5,10-Methenyltetrahydrofolate + NADPH in the cytosol. Methylenetetrahydrofolate Dehydrogenase (NADP) (EC 1.5.1.5), encoded by SPAR78_RS07230 and SPAR78_RS07230.
- 5-Methyltetrahydrofolate + NADP+ ⇌ 2 H+ + 5,10-Methylenetetrahydrofolate + NADPH in the cytosol. methylenetetrahydrofolate reductase NADPH2 (EC 1.5.1.20), encoded by SPAR78_RS06200.
- GTP + H2O → Formamidopyrimidine nucleoside triphosphate in the cytosol. GTP 7, 8-8, 9-Dihydrolase (EC 3.5.4.16), encoded by SPAR78_RS04965.
- Formamidopyrimidine nucleoside triphosphate + H2O → 2,5-Diaminopyrimidine nucleoside triphosphate + Formate + H+ in the cytosol. Formamidopyrimidine Nucleoside Triphosphate 7, 8-8, 9-Dihydrolase (EC 3.5.4.16), encoded by SPAR78_RS04965.
- 2,5-Diaminopyrimidine nucleoside triphosphate → 2,5-Diamino-6-(5-triphosphoryl-3,4-trihydroxy-2-oxopentyl)- amino-4-oxopyrimidine in the cytosol. GTP 7, 8-8, 9-Dihydrolase (EC 3.5.4.16), encoded by SPAR78_RS04965.
- 7,8-dihydroneopterin 3-triphosphate(4-) + H2O → 2,5-Diamino-6-(5-triphosphoryl-3,4-trihydroxy-2-oxopentyl)- amino-4-oxopyrimidine in the cytosol. 2-Amino-4-Hydroxy-6- (Erythro-1, 2, 3-Trihydroxypropyl) Dihydropteridine Triphosphate 7, 8-8, 9-Dihydrolase (EC 3.5.4.16), encoded by SPAR78_RS04965.